One subsystem of ecModel_batch (SysBioChalmers/EnzymeConstrained_humanModels), a genome-scale metabolic model of Homo sapiens: 311 reactions and 12 genes (part 1 of 2).

- docosanoyl-CoA + FAD => pmet_HMR_3107 in the mitochondria. (arm), encoded by ACADVL or ACADM or ACAD9.
- 6.825e-06 prot_P49748 [extracellular] + pmet_HMR_3107 [mitochondria] => (2E)-docosenoyl-CoA [mitochondria] + FADH2 [mitochondria]. (No1), encoded by ACADVL.
- (2E)-docosenoyl-CoA [mitochondria] + H2O [mitochondria] + 4.9017e-08 prot_P30084 [extracellular] + 4.9017e-08 prot_P40939 [extracellular] + 4.9017e-08 prot_Q08426 [extracellular] => 3-hydroxydocosanoyl-CoA [mitochondria]. (No1), encoded by HADHA and EHHADH and ECHS1.
- 3-hydroxydocosanoyl-CoA [mitochondria] + NAD+ [mitochondria] + 1.5288e-07 prot_P40939 [extracellular] + 1.5288e-07 prot_Q16836 [extracellular] + 1.5288e-07 prot_Q99714 [extracellular] => 3-oxodocosanoyl-CoA [mitochondria] + H+ [mitochondria] + NADH [mitochondria]. (No1), encoded by HSD17B10 and HADHA and HADH.
- 3-oxodocosanoyl-CoA [mitochondria] + CoA [mitochondria] + 1.8769e-05 prot_P40939 [extracellular] + 1.8769e-05 prot_P42765 [extracellular] + 1.8769e-05 prot_P55084 [extracellular] => acetyl-CoA [mitochondria] + eicosanoyl-CoA [mitochondria]. (No1), encoded by HADHA and HADHB and ACAA2.
- eicosanoyl-CoA + FAD => pmet_HMR_3111 in the mitochondria. (arm), encoded by ACADVL or ACADM or ACAD9.
- 6.825e-06 prot_P49748 [extracellular] + pmet_HMR_3111 [mitochondria] => (2E)-eicosenoyl-CoA [mitochondria] + FADH2 [mitochondria]. (No1), encoded by ACADVL.
- (2E)-eicosenoyl-CoA [mitochondria] + H2O [mitochondria] + 4.9017e-08 prot_P30084 [extracellular] + 4.9017e-08 prot_P40939 [extracellular] + 4.9017e-08 prot_Q08426 [extracellular] => 3-hydroxyeicosanoyl-CoA [mitochondria]. (No1), encoded by HADHA and EHHADH and ECHS1.
- 3-hydroxyeicosanoyl-CoA [mitochondria] + NAD+ [mitochondria] + 1.5288e-07 prot_P40939 [extracellular] + 1.5288e-07 prot_Q16836 [extracellular] + 1.5288e-07 prot_Q99714 [extracellular] => 3-oxoeicosanoyl-CoA [mitochondria] + H+ [mitochondria] + NADH [mitochondria]. (No1), encoded by HSD17B10 and HADHA and HADH.
- 3-oxoeicosanoyl-CoA [mitochondria] + CoA [mitochondria] + 1.8769e-05 prot_P40939 [extracellular] + 1.8769e-05 prot_P42765 [extracellular] + 1.8769e-05 prot_P55084 [extracellular] => acetyl-CoA [mitochondria] + stearoyl-CoA [mitochondria]. (No1), encoded by HADHA and HADHB and ACAA2.
- FAD + stearoyl-CoA => pmet_HMR_3115 in the mitochondria. (arm), encoded by ACADVL or ACADM or ACAD9.
- 6.825e-06 prot_P49748 [extracellular] + pmet_HMR_3115 [mitochondria] => (2E)-octadecenoyl-CoA [mitochondria] + FADH2 [mitochondria]. (No1), encoded by ACADVL.
- (2E)-octadecenoyl-CoA [mitochondria] + H2O [mitochondria] + 4.9017e-08 prot_P30084 [extracellular] + 4.9017e-08 prot_P40939 [extracellular] + 4.9017e-08 prot_Q08426 [extracellular] => 3-hydroxyoctadecanoyl-CoA [mitochondria]. (No1), encoded by HADHA and EHHADH and ECHS1.
- 3-hydroxyoctadecanoyl-CoA [mitochondria] + NAD+ [mitochondria] + 1.5288e-07 prot_P40939 [extracellular] + 1.5288e-07 prot_Q16836 [extracellular] + 1.5288e-07 prot_Q99714 [extracellular] => 3-oxooctadecanoyl-CoA [mitochondria] + H+ [mitochondria] + NADH [mitochondria]. (No1), encoded by HSD17B10 and HADHA and HADH.
- 3-oxooctadecanoyl-CoA [mitochondria] + CoA [mitochondria] + 1.8769e-05 prot_P40939 [extracellular] + 1.8769e-05 prot_P42765 [extracellular] + 1.8769e-05 prot_P55084 [extracellular] => acetyl-CoA [mitochondria] + palmitoyl-CoA [mitochondria]. (No1), encoded by HADHA and HADHB and ACAA2.
- FAD + palmitoyl-CoA => pmet_HMR_3121 in the mitochondria. (arm), encoded by ACADVL or ACADM or ACAD9.
- 0.00012801 prot_P49748 [extracellular] + pmet_HMR_3121 [mitochondria] => (2E)-hexadecenoyl-CoA [mitochondria] + FADH2 [mitochondria]. (No1), encoded by ACADVL.
- (2E)-hexadecenoyl-CoA [mitochondria] + H2O [mitochondria] + 4.9017e-08 prot_P30084 [extracellular] + 4.9017e-08 prot_P40939 [extracellular] + 4.9017e-08 prot_Q08426 [extracellular] => (S)-3-hydroxyhexadecanoyl-CoA [mitochondria]. (No1), encoded by HADHA and EHHADH and ECHS1.
- (S)-3-hydroxyhexadecanoyl-CoA [mitochondria] + NAD+ [mitochondria] + 1.5288e-07 prot_P40939 [extracellular] + 1.5288e-07 prot_Q16836 [extracellular] + 1.5288e-07 prot_Q99714 [extracellular] => 3-oxopalmitoyl-CoA [mitochondria] + H+ [mitochondria] + NADH [mitochondria]. (No1), encoded by HSD17B10 and HADHA and HADH.
- 3-oxopalmitoyl-CoA [mitochondria] + CoA [mitochondria] + 1.8769e-05 prot_P40939 [extracellular] + 1.8769e-05 prot_P42765 [extracellular] + 1.8769e-05 prot_P55084 [extracellular] => acetyl-CoA [mitochondria] + myristoyl-CoA [mitochondria]. (No1), encoded by HADHA and HADHB and ACAA2.
- FAD + myristoyl-CoA => pmet_HMR_3128 in the mitochondria. (arm), encoded by ACADVL or ACADM or ACAD9.
- 6.825e-06 prot_P49748 [extracellular] + pmet_HMR_3128 [mitochondria] => (2E)-tetradecenoyl-CoA [mitochondria] + FADH2 [mitochondria]. (No1), encoded by ACADVL.
- (2E)-tetradecenoyl-CoA [mitochondria] + H2O [mitochondria] + 4.9017e-08 prot_P30084 [extracellular] + 4.9017e-08 prot_P40939 [extracellular] + 4.9017e-08 prot_Q08426 [extracellular] => (S)-3-hydroxytetradecanoyl-CoA [mitochondria]. (No1), encoded by HADHA and EHHADH and ECHS1.
- (S)-3-hydroxytetradecanoyl-CoA [mitochondria] + NAD+ [mitochondria] + 1.5288e-07 prot_P40939 [extracellular] + 1.5288e-07 prot_Q16836 [extracellular] + 1.5288e-07 prot_Q99714 [extracellular] => 3-oxotetradecanoyl-CoA [mitochondria] + H+ [mitochondria] + NADH [mitochondria]. (No1), encoded by HSD17B10 and HADHA and HADH.
- 3-oxotetradecanoyl-CoA [mitochondria] + CoA [mitochondria] + 1.8769e-05 prot_P40939 [extracellular] + 1.8769e-05 prot_P42765 [extracellular] + 1.8769e-05 prot_P55084 [extracellular] => acetyl-CoA [mitochondria] + lauroyl-CoA [mitochondria]. (No1), encoded by HADHA and HADHB and ACAA2.
- FAD + lauroyl-CoA => pmet_HMR_3135 in the mitochondria. (arm), encoded by ACADVL or ACADM or ACAD9.
- 6.825e-06 prot_P49748 [extracellular] + pmet_HMR_3135 [mitochondria] => (2E)-dodecenoyl-CoA [mitochondria] + FADH2 [mitochondria]. (No1), encoded by ACADVL.
- (2E)-dodecenoyl-CoA [mitochondria] + H2O [mitochondria] + 4.9017e-08 prot_P30084 [extracellular] + 4.9017e-08 prot_P40939 [extracellular] + 4.9017e-08 prot_Q08426 [extracellular] => (S)-3-hydroxydodecanoyl-CoA [mitochondria]. (No1), encoded by HADHA and EHHADH and ECHS1.
- (S)-3-hydroxydodecanoyl-CoA [mitochondria] + NAD+ [mitochondria] + 1.5288e-07 prot_P40939 [extracellular] + 1.5288e-07 prot_Q16836 [extracellular] + 1.5288e-07 prot_Q99714 [extracellular] => 3-oxododecanoyl-CoA [mitochondria] + H+ [mitochondria] + NADH [mitochondria]. (No1), encoded by HSD17B10 and HADHA and HADH.
- 3-oxododecanoyl-CoA [mitochondria] + CoA [mitochondria] + 1.8769e-05 prot_P40939 [extracellular] + 1.8769e-05 prot_P42765 [extracellular] + 1.8769e-05 prot_P55084 [extracellular] => acetyl-CoA [mitochondria] + decanoyl-CoA [mitochondria]. (No1), encoded by HADHA and HADHB and ACAA2.
- decanoyl-CoA + FAD => pmet_HMR_3142 in the mitochondria. (arm), encoded by ACADM or ACAD9.
- 2.3742e-05 prot_P11310 [extracellular] + pmet_HMR_3142 [mitochondria] => (2E)-decenoyl-CoA [mitochondria] + FADH2 [mitochondria]. (No1), encoded by ACADM.
- (2E)-decenoyl-CoA [mitochondria] + H2O [mitochondria] + 4.9017e-08 prot_P30084 [extracellular] + 4.9017e-08 prot_P40939 [extracellular] + 4.9017e-08 prot_Q08426 [extracellular] => (S)-hydroxydecanoyl-CoA [mitochondria]. (No1), encoded by HADHA and EHHADH and ECHS1.
- (S)-hydroxydecanoyl-CoA [mitochondria] + NAD+ [mitochondria] + 1.5288e-07 prot_P40939 [extracellular] + 1.5288e-07 prot_Q16836 [extracellular] + 1.5288e-07 prot_Q99714 [extracellular] => 3-oxodecanoyl-CoA [mitochondria] + H+ [mitochondria] + NADH [mitochondria]. (No1), encoded by HSD17B10 and HADHA and HADH.
- 3-oxodecanoyl-CoA [mitochondria] + CoA [mitochondria] + 1.8769e-05 prot_P40939 [extracellular] + 1.8769e-05 prot_P42765 [extracellular] + 1.8769e-05 prot_P55084 [extracellular] => acetyl-CoA [mitochondria] + octanoyl-CoA [mitochondria]. (No1), encoded by HADHA and HADHB and ACAA2.
- FAD + octanoyl-CoA => pmet_HMR_3149 in the mitochondria. (arm), encoded by ACADM or ACAD9.
- 1.4468e-05 prot_P11310 [extracellular] + pmet_HMR_3149 [mitochondria] => (2E)-octenoyl-CoA [mitochondria] + FADH2 [mitochondria]. (No1), encoded by ACADM.
- (2E)-octenoyl-CoA [mitochondria] + H2O [mitochondria] + 4.9017e-08 prot_P30084 [extracellular] + 4.9017e-08 prot_P40939 [extracellular] + 4.9017e-08 prot_Q08426 [extracellular] => (S)-hydroxyoctanoyl-CoA [mitochondria]. (No1), encoded by HADHA and EHHADH and ECHS1.
- (S)-hydroxyoctanoyl-CoA [mitochondria] + NAD+ [mitochondria] + 1.5288e-07 prot_P40939 [extracellular] + 1.5288e-07 prot_Q16836 [extracellular] + 1.5288e-07 prot_Q99714 [extracellular] => 3-oxooctanoyl-CoA [mitochondria] + H+ [mitochondria] + NADH [mitochondria]. (No1), encoded by HSD17B10 and HADHA and HADH.
- 3-oxooctanoyl-CoA [mitochondria] + CoA [mitochondria] + 1.8769e-05 prot_P40939 [extracellular] + 1.8769e-05 prot_P42765 [extracellular] + 1.8769e-05 prot_P55084 [extracellular] => acetyl-CoA [mitochondria] + hexanoyl-CoA [mitochondria]. (No1), encoded by HADHA and HADHB and ACAA2.
- FAD [mitochondria] + hexanoyl-CoA [mitochondria] + 1.6534e-05 prot_P45954 [extracellular] => (2E)-hexenoyl-CoA [mitochondria] + FADH2 [mitochondria]. (No1), encoded by ACADSB.
- (2E)-hexenoyl-CoA [mitochondria] + H2O [mitochondria] + 4.9017e-08 prot_P30084 [extracellular] + 4.9017e-08 prot_P40939 [extracellular] + 4.9017e-08 prot_Q08426 [extracellular] => (S)-hydroxyhexanoyl-CoA [mitochondria]. (No1), encoded by HADHA and EHHADH and ECHS1.
- (S)-hydroxyhexanoyl-CoA [mitochondria] + NAD+ [mitochondria] + 1.5288e-07 prot_P40939 [extracellular] + 1.5288e-07 prot_Q16836 [extracellular] + 1.5288e-07 prot_Q99714 [extracellular] => 3-oxohexanoyl-CoA [mitochondria] + H+ [mitochondria] + NADH [mitochondria]. (No1), encoded by HSD17B10 and HADHA and HADH.
- 3-oxohexanoyl-CoA [mitochondria] + CoA [mitochondria] + 1.8769e-05 prot_P40939 [extracellular] + 1.8769e-05 prot_P42765 [extracellular] + 1.8769e-05 prot_P55084 [extracellular] => acetyl-CoA [mitochondria] + butyryl-CoA [mitochondria]. (No1), encoded by HADHA and HADHB and ACAA2.
- 2.8637e-08 prot_Q9H845 [extracellular] + pmet_HMR_3149 [mitochondria] => (2E)-octenoyl-CoA [mitochondria] + FADH2 [mitochondria]. (No2), encoded by ACAD9.
- 2.8637e-08 prot_Q9H845 [extracellular] + pmet_HMR_3142 [mitochondria] => (2E)-decenoyl-CoA [mitochondria] + FADH2 [mitochondria]. (No2), encoded by ACAD9.
- 1.4468e-05 prot_P11310 [extracellular] + pmet_HMR_3135 [mitochondria] => (2E)-dodecenoyl-CoA [mitochondria] + FADH2 [mitochondria]. (No2), encoded by ACADM.
- 2.8637e-08 prot_Q9H845 [extracellular] + pmet_HMR_3135 [mitochondria] => (2E)-dodecenoyl-CoA [mitochondria] + FADH2 [mitochondria]. (No3), encoded by ACAD9.
- 1.4468e-05 prot_P11310 [extracellular] + pmet_HMR_3128 [mitochondria] => (2E)-tetradecenoyl-CoA [mitochondria] + FADH2 [mitochondria]. (No2), encoded by ACADM.
- 2.8637e-08 prot_Q9H845 [extracellular] + pmet_HMR_3128 [mitochondria] => (2E)-tetradecenoyl-CoA [mitochondria] + FADH2 [mitochondria]. (No3), encoded by ACAD9.
- 1.4468e-05 prot_P11310 [extracellular] + pmet_HMR_3121 [mitochondria] => (2E)-hexadecenoyl-CoA [mitochondria] + FADH2 [mitochondria]. (No2), encoded by ACADM.
- 2.8637e-08 prot_Q9H845 [extracellular] + pmet_HMR_3121 [mitochondria] => (2E)-hexadecenoyl-CoA [mitochondria] + FADH2 [mitochondria]. (No3), encoded by ACAD9.
- 1.4468e-05 prot_P11310 [extracellular] + pmet_HMR_3115 [mitochondria] => (2E)-octadecenoyl-CoA [mitochondria] + FADH2 [mitochondria]. (No2), encoded by ACADM.
- 2.8637e-08 prot_Q9H845 [extracellular] + pmet_HMR_3115 [mitochondria] => (2E)-octadecenoyl-CoA [mitochondria] + FADH2 [mitochondria]. (No3), encoded by ACAD9.
- 1.4468e-05 prot_P11310 [extracellular] + pmet_HMR_3111 [mitochondria] => (2E)-eicosenoyl-CoA [mitochondria] + FADH2 [mitochondria]. (No2), encoded by ACADM.
- 2.8637e-08 prot_Q9H845 [extracellular] + pmet_HMR_3111 [mitochondria] => (2E)-eicosenoyl-CoA [mitochondria] + FADH2 [mitochondria]. (No3), encoded by ACAD9.
- 1.4468e-05 prot_P11310 [extracellular] + pmet_HMR_3107 [mitochondria] => (2E)-docosenoyl-CoA [mitochondria] + FADH2 [mitochondria]. (No2), encoded by ACADM.
- 2.8637e-08 prot_Q9H845 [extracellular] + pmet_HMR_3107 [mitochondria] => (2E)-docosenoyl-CoA [mitochondria] + FADH2 [mitochondria]. (No3), encoded by ACAD9.
- (9E)-tetradecenoyl-CoA + 6 CoA + 5 FAD + 6 H2O + 6 NAD+ => pmet_HMR_3398 in the mitochondria. (arm), encoded by ACAA1 or HSD17B10 or ACADVL or HADHA or ACADM or ECHS1 or HADHB or HADH or ACAA2 or ACAD9.
- 1.8769e-05 prot_P09110 [extracellular] + pmet_HMR_3398 [mitochondria] => 7 acetyl-CoA [mitochondria] + 5 FADH2 [mitochondria] + 6 H+ [mitochondria] + 6 NADH [mitochondria]. (No1), encoded by ACAA1.
- 9.1726e-07 prot_Q99714 [extracellular] + pmet_HMR_3398 [mitochondria] => 7 acetyl-CoA [mitochondria] + 5 FADH2 [mitochondria] + 6 H+ [mitochondria] + 6 NADH [mitochondria]. (No2), encoded by HSD17B10.
- 6.825e-06 prot_P49748 [extracellular] + pmet_HMR_3398 [mitochondria] => 7 acetyl-CoA [mitochondria] + 5 FADH2 [mitochondria] + 6 H+ [mitochondria] + 6 NADH [mitochondria]. (No3), encoded by ACADVL.
- 2.3837e-06 prot_P40939 [extracellular] + pmet_HMR_3398 [mitochondria] => 7 acetyl-CoA [mitochondria] + 5 FADH2 [mitochondria] + 6 H+ [mitochondria] + 6 NADH [mitochondria]. (No4), encoded by HADHA.
- 1.4468e-05 prot_P11310 [extracellular] + pmet_HMR_3398 [mitochondria] => 7 acetyl-CoA [mitochondria] + 5 FADH2 [mitochondria] + 6 H+ [mitochondria] + 6 NADH [mitochondria]. (No5), encoded by ACADM.
- 4.9017e-08 prot_P30084 [extracellular] + pmet_HMR_3398 [mitochondria] => 7 acetyl-CoA [mitochondria] + 5 FADH2 [mitochondria] + 6 H+ [mitochondria] + 6 NADH [mitochondria]. (No6), encoded by ECHS1.
- 1.8769e-05 prot_P55084 [extracellular] + pmet_HMR_3398 [mitochondria] => 7 acetyl-CoA [mitochondria] + 5 FADH2 [mitochondria] + 6 H+ [mitochondria] + 6 NADH [mitochondria]. (No7), encoded by HADHB.
- 9.1726e-07 prot_Q16836 [extracellular] + pmet_HMR_3398 [mitochondria] => 7 acetyl-CoA [mitochondria] + 5 FADH2 [mitochondria] + 6 H+ [mitochondria] + 6 NADH [mitochondria]. (No8), encoded by HADH.
- 1.8769e-05 prot_P42765 [extracellular] + pmet_HMR_3398 [mitochondria] => 7 acetyl-CoA [mitochondria] + 5 FADH2 [mitochondria] + 6 H+ [mitochondria] + 6 NADH [mitochondria]. (No9), encoded by ACAA2.
- 2.8637e-08 prot_Q9H845 [extracellular] + pmet_HMR_3398 [mitochondria] => 7 acetyl-CoA [mitochondria] + 5 FADH2 [mitochondria] + 6 H+ [mitochondria] + 6 NADH [mitochondria]. (No10), encoded by ACAD9.
- (13Z)-octadecenoyl-CoA + 8 CoA + 7 FAD + 8 H2O + 8 NAD+ => pmet_HMR_3406 in the mitochondria. (arm), encoded by ACAA1 or HSD17B10 or ACADVL or HADHA or ACADM or ECHS1 or HADHB or HADH or ACAA2 or ACAD9.
- 1.8769e-05 prot_P09110 [extracellular] + pmet_HMR_3406 [mitochondria] => 9 acetyl-CoA [mitochondria] + 7 FADH2 [mitochondria] + 8 H+ [mitochondria] + 8 NADH [mitochondria]. (No1), encoded by ACAA1.
- 1.223e-06 prot_Q99714 [extracellular] + pmet_HMR_3406 [mitochondria] => 9 acetyl-CoA [mitochondria] + 7 FADH2 [mitochondria] + 8 H+ [mitochondria] + 8 NADH [mitochondria]. (No2), encoded by HSD17B10.
- 6.825e-06 prot_P49748 [extracellular] + pmet_HMR_3406 [mitochondria] => 9 acetyl-CoA [mitochondria] + 7 FADH2 [mitochondria] + 8 H+ [mitochondria] + 8 NADH [mitochondria]. (No3), encoded by ACADVL.
- 2.3837e-06 prot_P40939 [extracellular] + pmet_HMR_3406 [mitochondria] => 9 acetyl-CoA [mitochondria] + 7 FADH2 [mitochondria] + 8 H+ [mitochondria] + 8 NADH [mitochondria]. (No4), encoded by HADHA.
- 1.4468e-05 prot_P11310 [extracellular] + pmet_HMR_3406 [mitochondria] => 9 acetyl-CoA [mitochondria] + 7 FADH2 [mitochondria] + 8 H+ [mitochondria] + 8 NADH [mitochondria]. (No5), encoded by ACADM.
- 4.9017e-08 prot_P30084 [extracellular] + pmet_HMR_3406 [mitochondria] => 9 acetyl-CoA [mitochondria] + 7 FADH2 [mitochondria] + 8 H+ [mitochondria] + 8 NADH [mitochondria]. (No6), encoded by ECHS1.
- 1.8769e-05 prot_P55084 [extracellular] + pmet_HMR_3406 [mitochondria] => 9 acetyl-CoA [mitochondria] + 7 FADH2 [mitochondria] + 8 H+ [mitochondria] + 8 NADH [mitochondria]. (No7), encoded by HADHB.
- 1.223e-06 prot_Q16836 [extracellular] + pmet_HMR_3406 [mitochondria] => 9 acetyl-CoA [mitochondria] + 7 FADH2 [mitochondria] + 8 H+ [mitochondria] + 8 NADH [mitochondria]. (No8), encoded by HADH.
- 1.8769e-05 prot_P42765 [extracellular] + pmet_HMR_3406 [mitochondria] => 9 acetyl-CoA [mitochondria] + 7 FADH2 [mitochondria] + 8 H+ [mitochondria] + 8 NADH [mitochondria]. (No9), encoded by ACAA2.
- 2.8637e-08 prot_Q9H845 [extracellular] + pmet_HMR_3406 [mitochondria] => 9 acetyl-CoA [mitochondria] + 7 FADH2 [mitochondria] + 8 H+ [mitochondria] + 8 NADH [mitochondria]. (No10), encoded by ACAD9.
- (9E)-octadecenoyl-CoA + 8 CoA + 7 FAD + 8 H2O + 8 NAD+ => pmet_HMR_3407 in the mitochondria. (arm), encoded by ACAA1 or HSD17B10 or ACADVL or HADHA or ACADM or ECHS1 or HADHB or HADH or ACAA2 or ACAD9.
- 1.8769e-05 prot_P09110 [extracellular] + pmet_HMR_3407 [mitochondria] => 9 acetyl-CoA [mitochondria] + 7 FADH2 [mitochondria] + 8 H+ [mitochondria] + 8 NADH [mitochondria]. (No1), encoded by ACAA1.
- 1.223e-06 prot_Q99714 [extracellular] + pmet_HMR_3407 [mitochondria] => 9 acetyl-CoA [mitochondria] + 7 FADH2 [mitochondria] + 8 H+ [mitochondria] + 8 NADH [mitochondria]. (No2), encoded by HSD17B10.
- 6.825e-06 prot_P49748 [extracellular] + pmet_HMR_3407 [mitochondria] => 9 acetyl-CoA [mitochondria] + 7 FADH2 [mitochondria] + 8 H+ [mitochondria] + 8 NADH [mitochondria]. (No3), encoded by ACADVL.
- 2.3837e-06 prot_P40939 [extracellular] + pmet_HMR_3407 [mitochondria] => 9 acetyl-CoA [mitochondria] + 7 FADH2 [mitochondria] + 8 H+ [mitochondria] + 8 NADH [mitochondria]. (No4), encoded by HADHA.
- 1.4468e-05 prot_P11310 [extracellular] + pmet_HMR_3407 [mitochondria] => 9 acetyl-CoA [mitochondria] + 7 FADH2 [mitochondria] + 8 H+ [mitochondria] + 8 NADH [mitochondria]. (No5), encoded by ACADM.
- 4.9017e-08 prot_P30084 [extracellular] + pmet_HMR_3407 [mitochondria] => 9 acetyl-CoA [mitochondria] + 7 FADH2 [mitochondria] + 8 H+ [mitochondria] + 8 NADH [mitochondria]. (No6), encoded by ECHS1.
- 1.8769e-05 prot_P55084 [extracellular] + pmet_HMR_3407 [mitochondria] => 9 acetyl-CoA [mitochondria] + 7 FADH2 [mitochondria] + 8 H+ [mitochondria] + 8 NADH [mitochondria]. (No7), encoded by HADHB.
- 1.223e-06 prot_Q16836 [extracellular] + pmet_HMR_3407 [mitochondria] => 9 acetyl-CoA [mitochondria] + 7 FADH2 [mitochondria] + 8 H+ [mitochondria] + 8 NADH [mitochondria]. (No8), encoded by HADH.
- 1.8769e-05 prot_P42765 [extracellular] + pmet_HMR_3407 [mitochondria] => 9 acetyl-CoA [mitochondria] + 7 FADH2 [mitochondria] + 8 H+ [mitochondria] + 8 NADH [mitochondria]. (No9), encoded by ACAA2.
- 2.8637e-08 prot_Q9H845 [extracellular] + pmet_HMR_3407 [mitochondria] => 9 acetyl-CoA [mitochondria] + 7 FADH2 [mitochondria] + 8 H+ [mitochondria] + 8 NADH [mitochondria]. (No10), encoded by ACAD9.
- (7Z)-octadecenoyl-CoA + 8 CoA + 7 FAD + 8 H2O + 8 NAD+ => pmet_HMR_3408 in the mitochondria. (arm), encoded by ACAA1 or HSD17B10 or ACADVL or HADHA or ACADM or ECHS1 or HADHB or HADH or ACAA2 or ACAD9.
- 1.8769e-05 prot_P09110 [extracellular] + pmet_HMR_3408 [mitochondria] => 9 acetyl-CoA [mitochondria] + 7 FADH2 [mitochondria] + 8 H+ [mitochondria] + 8 NADH [mitochondria]. (No1), encoded by ACAA1.
- 1.223e-06 prot_Q99714 [extracellular] + pmet_HMR_3408 [mitochondria] => 9 acetyl-CoA [mitochondria] + 7 FADH2 [mitochondria] + 8 H+ [mitochondria] + 8 NADH [mitochondria]. (No2), encoded by HSD17B10.
- 6.825e-06 prot_P49748 [extracellular] + pmet_HMR_3408 [mitochondria] => 9 acetyl-CoA [mitochondria] + 7 FADH2 [mitochondria] + 8 H+ [mitochondria] + 8 NADH [mitochondria]. (No3), encoded by ACADVL.
- 2.3837e-06 prot_P40939 [extracellular] + pmet_HMR_3408 [mitochondria] => 9 acetyl-CoA [mitochondria] + 7 FADH2 [mitochondria] + 8 H+ [mitochondria] + 8 NADH [mitochondria]. (No4), encoded by HADHA.
- 1.4468e-05 prot_P11310 [extracellular] + pmet_HMR_3408 [mitochondria] => 9 acetyl-CoA [mitochondria] + 7 FADH2 [mitochondria] + 8 H+ [mitochondria] + 8 NADH [mitochondria]. (No5), encoded by ACADM.
- 4.9017e-08 prot_P30084 [extracellular] + pmet_HMR_3408 [mitochondria] => 9 acetyl-CoA [mitochondria] + 7 FADH2 [mitochondria] + 8 H+ [mitochondria] + 8 NADH [mitochondria]. (No6), encoded by ECHS1.
- 1.8769e-05 prot_P55084 [extracellular] + pmet_HMR_3408 [mitochondria] => 9 acetyl-CoA [mitochondria] + 7 FADH2 [mitochondria] + 8 H+ [mitochondria] + 8 NADH [mitochondria]. (No7), encoded by HADHB.
- 1.223e-06 prot_Q16836 [extracellular] + pmet_HMR_3408 [mitochondria] => 9 acetyl-CoA [mitochondria] + 7 FADH2 [mitochondria] + 8 H+ [mitochondria] + 8 NADH [mitochondria]. (No8), encoded by HADH.
- 1.8769e-05 prot_P42765 [extracellular] + pmet_HMR_3408 [mitochondria] => 9 acetyl-CoA [mitochondria] + 7 FADH2 [mitochondria] + 8 H+ [mitochondria] + 8 NADH [mitochondria]. (No9), encoded by ACAA2.
- 2.8637e-08 prot_Q9H845 [extracellular] + pmet_HMR_3408 [mitochondria] => 9 acetyl-CoA [mitochondria] + 7 FADH2 [mitochondria] + 8 H+ [mitochondria] + 8 NADH [mitochondria]. (No10), encoded by ACAD9.
- (6Z,9Z)-octadecadienoyl-CoA + 8 CoA + 6 FAD + 8 H2O + 8 NAD+ => pmet_HMR_3409 in the mitochondria. (arm), encoded by ACAA1 or HSD17B10 or ACADVL or HADHA or ACADM or ECHS1 or HADHB or HADH or ACAA2 or ACAD9.
- 1.8769e-05 prot_P09110 [extracellular] + pmet_HMR_3409 [mitochondria] => 9 acetyl-CoA [mitochondria] + 6 FADH2 [mitochondria] + 8 H+ [mitochondria] + 8 NADH [mitochondria]. (No1), encoded by ACAA1.
- 1.223e-06 prot_Q99714 [extracellular] + pmet_HMR_3409 [mitochondria] => 9 acetyl-CoA [mitochondria] + 6 FADH2 [mitochondria] + 8 H+ [mitochondria] + 8 NADH [mitochondria]. (No2), encoded by HSD17B10.
- 6.825e-06 prot_P49748 [extracellular] + pmet_HMR_3409 [mitochondria] => 9 acetyl-CoA [mitochondria] + 6 FADH2 [mitochondria] + 8 H+ [mitochondria] + 8 NADH [mitochondria]. (No3), encoded by ACADVL.
- 2.3837e-06 prot_P40939 [extracellular] + pmet_HMR_3409 [mitochondria] => 9 acetyl-CoA [mitochondria] + 6 FADH2 [mitochondria] + 8 H+ [mitochondria] + 8 NADH [mitochondria]. (No4), encoded by HADHA.
- 1.4468e-05 prot_P11310 [extracellular] + pmet_HMR_3409 [mitochondria] => 9 acetyl-CoA [mitochondria] + 6 FADH2 [mitochondria] + 8 H+ [mitochondria] + 8 NADH [mitochondria]. (No5), encoded by ACADM.
- 4.9017e-08 prot_P30084 [extracellular] + pmet_HMR_3409 [mitochondria] => 9 acetyl-CoA [mitochondria] + 6 FADH2 [mitochondria] + 8 H+ [mitochondria] + 8 NADH [mitochondria]. (No6), encoded by ECHS1.
- 1.8769e-05 prot_P55084 [extracellular] + pmet_HMR_3409 [mitochondria] => 9 acetyl-CoA [mitochondria] + 6 FADH2 [mitochondria] + 8 H+ [mitochondria] + 8 NADH [mitochondria]. (No7), encoded by HADHB.
- 1.223e-06 prot_Q16836 [extracellular] + pmet_HMR_3409 [mitochondria] => 9 acetyl-CoA [mitochondria] + 6 FADH2 [mitochondria] + 8 H+ [mitochondria] + 8 NADH [mitochondria]. (No8), encoded by HADH.
- 1.8769e-05 prot_P42765 [extracellular] + pmet_HMR_3409 [mitochondria] => 9 acetyl-CoA [mitochondria] + 6 FADH2 [mitochondria] + 8 H+ [mitochondria] + 8 NADH [mitochondria]. (No9), encoded by ACAA2.
- 2.8637e-08 prot_Q9H845 [extracellular] + pmet_HMR_3409 [mitochondria] => 9 acetyl-CoA [mitochondria] + 6 FADH2 [mitochondria] + 8 H+ [mitochondria] + 8 NADH [mitochondria]. (No10), encoded by ACAD9.
- 9-eicosenoyl-CoA + 9 CoA + 8 FAD + 9 H2O + 9 NAD+ => pmet_HMR_3411 in the mitochondria. (arm), encoded by ACAA1 or HSD17B10 or ACADVL or HADHA or ACADM or ECHS1 or HADHB or HADH or ACAA2 or ACAD9.
- 1.8769e-05 prot_P09110 [extracellular] + pmet_HMR_3411 [mitochondria] => 10 acetyl-CoA [mitochondria] + 8 FADH2 [mitochondria] + 9 H+ [mitochondria] + 9 NADH [mitochondria]. (No1), encoded by ACAA1.
- 1.3759e-06 prot_Q99714 [extracellular] + pmet_HMR_3411 [mitochondria] => 10 acetyl-CoA [mitochondria] + 8 FADH2 [mitochondria] + 9 H+ [mitochondria] + 9 NADH [mitochondria]. (No2), encoded by HSD17B10.
- 6.825e-06 prot_P49748 [extracellular] + pmet_HMR_3411 [mitochondria] => 10 acetyl-CoA [mitochondria] + 8 FADH2 [mitochondria] + 9 H+ [mitochondria] + 9 NADH [mitochondria]. (No3), encoded by ACADVL.
- 2.3837e-06 prot_P40939 [extracellular] + pmet_HMR_3411 [mitochondria] => 10 acetyl-CoA [mitochondria] + 8 FADH2 [mitochondria] + 9 H+ [mitochondria] + 9 NADH [mitochondria]. (No4), encoded by HADHA.
- 1.4468e-05 prot_P11310 [extracellular] + pmet_HMR_3411 [mitochondria] => 10 acetyl-CoA [mitochondria] + 8 FADH2 [mitochondria] + 9 H+ [mitochondria] + 9 NADH [mitochondria]. (No5), encoded by ACADM.
- 4.9017e-08 prot_P30084 [extracellular] + pmet_HMR_3411 [mitochondria] => 10 acetyl-CoA [mitochondria] + 8 FADH2 [mitochondria] + 9 H+ [mitochondria] + 9 NADH [mitochondria]. (No6), encoded by ECHS1.
- 1.8769e-05 prot_P55084 [extracellular] + pmet_HMR_3411 [mitochondria] => 10 acetyl-CoA [mitochondria] + 8 FADH2 [mitochondria] + 9 H+ [mitochondria] + 9 NADH [mitochondria]. (No7), encoded by HADHB.
- 1.3759e-06 prot_Q16836 [extracellular] + pmet_HMR_3411 [mitochondria] => 10 acetyl-CoA [mitochondria] + 8 FADH2 [mitochondria] + 9 H+ [mitochondria] + 9 NADH [mitochondria]. (No8), encoded by HADH.
- 1.8769e-05 prot_P42765 [extracellular] + pmet_HMR_3411 [mitochondria] => 10 acetyl-CoA [mitochondria] + 8 FADH2 [mitochondria] + 9 H+ [mitochondria] + 9 NADH [mitochondria]. (No9), encoded by ACAA2.
- 2.8637e-08 prot_Q9H845 [extracellular] + pmet_HMR_3411 [mitochondria] => 10 acetyl-CoA [mitochondria] + 8 FADH2 [mitochondria] + 9 H+ [mitochondria] + 9 NADH [mitochondria]. (No10), encoded by ACAD9.
- (8Z,11Z)-eicosadienoyl-CoA + 9 CoA + 7 FAD + 9 H2O + 9 NAD+ => pmet_HMR_3413 in the mitochondria. (arm), encoded by ACAA1 or HSD17B10 or ACADVL or HADHA or ACADM or ECHS1 or HADHB or HADH or ACAA2 or ACAD9.
- 1.8769e-05 prot_P09110 [extracellular] + pmet_HMR_3413 [mitochondria] => 10 acetyl-CoA [mitochondria] + 7 FADH2 [mitochondria] + 9 H+ [mitochondria] + 9 NADH [mitochondria]. (No1), encoded by ACAA1.
- 1.3759e-06 prot_Q99714 [extracellular] + pmet_HMR_3413 [mitochondria] => 10 acetyl-CoA [mitochondria] + 7 FADH2 [mitochondria] + 9 H+ [mitochondria] + 9 NADH [mitochondria]. (No2), encoded by HSD17B10.
- 6.825e-06 prot_P49748 [extracellular] + pmet_HMR_3413 [mitochondria] => 10 acetyl-CoA [mitochondria] + 7 FADH2 [mitochondria] + 9 H+ [mitochondria] + 9 NADH [mitochondria]. (No3), encoded by ACADVL.
- 2.3837e-06 prot_P40939 [extracellular] + pmet_HMR_3413 [mitochondria] => 10 acetyl-CoA [mitochondria] + 7 FADH2 [mitochondria] + 9 H+ [mitochondria] + 9 NADH [mitochondria]. (No4), encoded by HADHA.
- 1.4468e-05 prot_P11310 [extracellular] + pmet_HMR_3413 [mitochondria] => 10 acetyl-CoA [mitochondria] + 7 FADH2 [mitochondria] + 9 H+ [mitochondria] + 9 NADH [mitochondria]. (No5), encoded by ACADM.
- 4.9017e-08 prot_P30084 [extracellular] + pmet_HMR_3413 [mitochondria] => 10 acetyl-CoA [mitochondria] + 7 FADH2 [mitochondria] + 9 H+ [mitochondria] + 9 NADH [mitochondria]. (No6), encoded by ECHS1.
- 1.8769e-05 prot_P55084 [extracellular] + pmet_HMR_3413 [mitochondria] => 10 acetyl-CoA [mitochondria] + 7 FADH2 [mitochondria] + 9 H+ [mitochondria] + 9 NADH [mitochondria]. (No7), encoded by HADHB.
- 1.3759e-06 prot_Q16836 [extracellular] + pmet_HMR_3413 [mitochondria] => 10 acetyl-CoA [mitochondria] + 7 FADH2 [mitochondria] + 9 H+ [mitochondria] + 9 NADH [mitochondria]. (No8), encoded by HADH.
- 1.8769e-05 prot_P42765 [extracellular] + pmet_HMR_3413 [mitochondria] => 10 acetyl-CoA [mitochondria] + 7 FADH2 [mitochondria] + 9 H+ [mitochondria] + 9 NADH [mitochondria]. (No9), encoded by ACAA2.
- 2.8637e-08 prot_Q9H845 [extracellular] + pmet_HMR_3413 [mitochondria] => 10 acetyl-CoA [mitochondria] + 7 FADH2 [mitochondria] + 9 H+ [mitochondria] + 9 NADH [mitochondria]. (No10), encoded by ACAD9.
- (5Z,8Z,11Z)-eicosatrienoyl-CoA + 9 CoA + 6 FAD + 9 H2O + 9 NAD+ => pmet_HMR_3414 in the mitochondria. (arm), encoded by ACAA1 or HSD17B10 or ACADVL or HADHA or ACADM or ECHS1 or HADHB or HADH or ACAA2 or ACAD9.
- 1.8769e-05 prot_P09110 [extracellular] + pmet_HMR_3414 [mitochondria] => 10 acetyl-CoA [mitochondria] + 6 FADH2 [mitochondria] + 9 H+ [mitochondria] + 9 NADH [mitochondria]. (No1), encoded by ACAA1.
- 1.3759e-06 prot_Q99714 [extracellular] + pmet_HMR_3414 [mitochondria] => 10 acetyl-CoA [mitochondria] + 6 FADH2 [mitochondria] + 9 H+ [mitochondria] + 9 NADH [mitochondria]. (No2), encoded by HSD17B10.
- 6.825e-06 prot_P49748 [extracellular] + pmet_HMR_3414 [mitochondria] => 10 acetyl-CoA [mitochondria] + 6 FADH2 [mitochondria] + 9 H+ [mitochondria] + 9 NADH [mitochondria]. (No3), encoded by ACADVL.
- 2.3837e-06 prot_P40939 [extracellular] + pmet_HMR_3414 [mitochondria] => 10 acetyl-CoA [mitochondria] + 6 FADH2 [mitochondria] + 9 H+ [mitochondria] + 9 NADH [mitochondria]. (No4), encoded by HADHA.
- 1.4468e-05 prot_P11310 [extracellular] + pmet_HMR_3414 [mitochondria] => 10 acetyl-CoA [mitochondria] + 6 FADH2 [mitochondria] + 9 H+ [mitochondria] + 9 NADH [mitochondria]. (No5), encoded by ACADM.
- 4.9017e-08 prot_P30084 [extracellular] + pmet_HMR_3414 [mitochondria] => 10 acetyl-CoA [mitochondria] + 6 FADH2 [mitochondria] + 9 H+ [mitochondria] + 9 NADH [mitochondria]. (No6), encoded by ECHS1.
- 1.8769e-05 prot_P55084 [extracellular] + pmet_HMR_3414 [mitochondria] => 10 acetyl-CoA [mitochondria] + 6 FADH2 [mitochondria] + 9 H+ [mitochondria] + 9 NADH [mitochondria]. (No7), encoded by HADHB.
- 1.3759e-06 prot_Q16836 [extracellular] + pmet_HMR_3414 [mitochondria] => 10 acetyl-CoA [mitochondria] + 6 FADH2 [mitochondria] + 9 H+ [mitochondria] + 9 NADH [mitochondria]. (No8), encoded by HADH.
- 1.8769e-05 prot_P42765 [extracellular] + pmet_HMR_3414 [mitochondria] => 10 acetyl-CoA [mitochondria] + 6 FADH2 [mitochondria] + 9 H+ [mitochondria] + 9 NADH [mitochondria]. (No9), encoded by ACAA2.
- 2.8637e-08 prot_Q9H845 [extracellular] + pmet_HMR_3414 [mitochondria] => 10 acetyl-CoA [mitochondria] + 6 FADH2 [mitochondria] + 9 H+ [mitochondria] + 9 NADH [mitochondria]. (No10), encoded by ACAD9.
- (11Z)-docosenoyl-CoA + 10 CoA + 9 FAD + 10 H2O + 10 NAD+ => pmet_HMR_3416 in the mitochondria. (arm), encoded by ACAA1 or HSD17B10 or ACADVL or HADHA or ACADM or ECHS1 or HADHB or HADH or ACAA2 or ACAD9.
- 1.8769e-05 prot_P09110 [extracellular] + pmet_HMR_3416 [mitochondria] => 11 acetyl-CoA [mitochondria] + 9 FADH2 [mitochondria] + 10 H+ [mitochondria] + 10 NADH [mitochondria]. (No1), encoded by ACAA1.
- 1.5288e-06 prot_Q99714 [extracellular] + pmet_HMR_3416 [mitochondria] => 11 acetyl-CoA [mitochondria] + 9 FADH2 [mitochondria] + 10 H+ [mitochondria] + 10 NADH [mitochondria]. (No2), encoded by HSD17B10.
- 6.825e-06 prot_P49748 [extracellular] + pmet_HMR_3416 [mitochondria] => 11 acetyl-CoA [mitochondria] + 9 FADH2 [mitochondria] + 10 H+ [mitochondria] + 10 NADH [mitochondria]. (No3), encoded by ACADVL.
- 2.3837e-06 prot_P40939 [extracellular] + pmet_HMR_3416 [mitochondria] => 11 acetyl-CoA [mitochondria] + 9 FADH2 [mitochondria] + 10 H+ [mitochondria] + 10 NADH [mitochondria]. (No4), encoded by HADHA.
- 1.4468e-05 prot_P11310 [extracellular] + pmet_HMR_3416 [mitochondria] => 11 acetyl-CoA [mitochondria] + 9 FADH2 [mitochondria] + 10 H+ [mitochondria] + 10 NADH [mitochondria]. (No5), encoded by ACADM.
- 4.9017e-08 prot_P30084 [extracellular] + pmet_HMR_3416 [mitochondria] => 11 acetyl-CoA [mitochondria] + 9 FADH2 [mitochondria] + 10 H+ [mitochondria] + 10 NADH [mitochondria]. (No6), encoded by ECHS1.
- 1.8769e-05 prot_P55084 [extracellular] + pmet_HMR_3416 [mitochondria] => 11 acetyl-CoA [mitochondria] + 9 FADH2 [mitochondria] + 10 H+ [mitochondria] + 10 NADH [mitochondria]. (No7), encoded by HADHB.
- 1.5288e-06 prot_Q16836 [extracellular] + pmet_HMR_3416 [mitochondria] => 11 acetyl-CoA [mitochondria] + 9 FADH2 [mitochondria] + 10 H+ [mitochondria] + 10 NADH [mitochondria]. (No8), encoded by HADH.

Subsystem: Beta oxidation of even-chain fatty acids (mitochondrial)